PEP-dependent transporter in an organism or community that the file does not name
Subsystem of SRR9222241.asm1 (Gibbons-Lab/2021_microbiome_course_data), a genome-scale metabolic model of an organism or community that the file does not name. It holds 5 reactions and 9 genes.
The model file names no subsystems; reactions are grouped by the subsystem or pathway that their identifiers have in BiGG, VMH, KEGG or MetaCyc, so a group may be only a fragment of its pathway.

1. CELLBpts_2
   Cellobiose [extracellular space] + 2 H+ [cytosol] + Phosphoenolpyruvate [cytosol] -> Cellobiose 6 phosphate C12H21O14P [cytosol] + Pyruvate [cytosol]
   Genes: k79_41_5 or k79_41_6 or (k79_41_2 and k79_41_5) or (k79_41_2 and k79_41_5 and k79_41_6)

2. DACHpts
   Diacetylchitobiose [extracellular space] + Phosphoenolpyruvate [cytosol] -> Diacetylchitobiose-6-phosphate [cytosol] + Pyruvate [cytosol]
   Genes: k79_41_5

3. GLCADpts
   Alpha D-glucose [extracellular space] + Phosphoenolpyruvate [cytosol] -> Alpha-D-glucose 6 phosphate [cytosol] + Pyruvate [cytosol]
   Genes: (k79_52_51 and k79_92_76) or (k79_92_76 and k79_92_77)

4. D-sorbitol transport via PEP:Pyr PTS
   Phosphoenolpyruvate [cytosol] + D-Sorbitol [extracellular space] -> Pyruvate [cytosol] + D-Sorbitol 6-phosphate [cytosol]
   Genes: k79_92_74 and k79_92_75

5. TGTpts
   Phosphoenolpyruvate [cytosol] + Tagatose [extracellular space] -> Pyruvate [cytosol] + D-Tagatose 6-phosphate [cytosol]
   Genes: k79_47_90

Genes: k79_41_5, k79_41_6, k79_41_2, k79_52_51, k79_92_76, k79_92_77, k79_92_74, k79_92_75, k79_47_90